Nucleotide salvage pathway in Selenomonas ruminantium L14
Subsystem of AGORA2 Selenomonas ruminantium L14, a genome-scale metabolic model of Selenomonas ruminantium L14, version 2.01. It holds 4 reactions and 4 genes.

1. Adenine Phosphoribosyltransferase (ADPT), EC 2.4.2.7, 2.4.2.8
   Adenine + 5-Phospho-alpha-D-ribose 1-diphosphate → AMP + Diphosphate  (cytosol)
   Genes: Selenomonas_ruminantium_L14__.RAST.CDS.2103
   Rhea 16612; KEGG R00190; MetaNetX MNXR95482

2. Guanine Phosphoribosyltransferase (GUAPRT), EC 2.4.2.22, 2.4.2.7, 2.4.2.8
   Guanine + 5-Phospho-alpha-D-ribose 1-diphosphate → GMP + Diphosphate  (cytosol)
   Genes: Selenomonas_ruminantium_L14__.RAST.CDS.1211
   Rhea 25427; KEGG R01229; MetaNetX MNXR100409

3. Hypoxanthine Phosphoribosyltransferase (Hypoxanthine) (HXPRT), EC 2.4.2.8
   Hypoxanthine + 5-Phospho-alpha-D-ribose 1-diphosphate → IMP + Diphosphate  (cytosol)
   Genes: Selenomonas_ruminantium_L14__.RAST.CDS.1211
   Rhea 17976; KEGG R01132; MetaNetX MNXR100752

4. uracil phosphoribosyltransferase (UPPRT), EC 2.4.2.9
   5-Phospho-alpha-D-ribose 1-diphosphate + uracil → Diphosphate + UMP  (cytosol)
   Genes: Selenomonas_ruminantium_L14__.RAST.CDS.1298 and (Selenomonas_ruminantium_L14__.RAST.CDS.1298 or Selenomonas_ruminantium_L14__.RAST.CDS.1612)
   KEGG R00966; MetaNetX MNXR105142

Genes: Selenomonas_ruminantium_L14__.RAST.CDS.2103, Selenomonas_ruminantium_L14__.RAST.CDS.1211, Selenomonas_ruminantium_L14__.RAST.CDS.1298, Selenomonas_ruminantium_L14__.RAST.CDS.1612